One subsystem of Path2Models BMID000000141592, a genome-scale metabolic model of Ramlibacter tataouinensis (strain ATCC BAA-407 / DSM 14655 / LMG 21543 / TTB310): 35 reactions and 82 genes.
The model assigns no subsystems; reactions are grouped by the KEGG pathway of their KEGG reaction, so a group may be only a fragment of its pathway. Arrows are two-way because the pipeline did not curate directions.

1. Succinate:CoA ligase (ADP-forming), EC 6.2.1.4, 6.2.1.5
   ADP + phosphate + succinyl-CoA(5-) ⇌ CoA + succinate(2-) + ATP  (intracellular)
   Genes: Rta_37410 or Rta_37420

2. Succinate:(acceptor) oxidoreductase, EC 1.3.5.1, 1.3.99.1
   H(+) + succinate(2-) + FAD ⇌ H(+) + FADH2 + fumarate(2-)  (intracellular)
   Genes: Rta_18430 or Rta_28080 or Rta_28090 or Rta_28100 or Rta_28110

3. (S)-malate hydro-lyase (fumarate-forming), EC 4.2.1.2
   H2O + fumarate(2-) ⇌ (S)-malate  (intracellular)
   Genes: Rta_15830 or Rta_15850 or MetaCyc_GHCU_1633_MONOMER or MetaCyc_GHCU_1635_MONOMER

4. (S)-malate:NAD+ oxidoreductase, EC 1.1.1.299, 1.1.1.37, 1.1.1.38
   H(+) + NADH(2-) + oxaloacetate ⇌ NAD(+) + (S)-malate  (intracellular)
   Genes: Rta_28060

5. succinyl-CoA:malate CoA-transferase, EC 2.8.3.-
   succinyl-CoA(5-) + (S)-malate ⇌ (S)-malyl-CoA + succinate(2-)  (intracellular)
   Genes: Rta_37410 or Rta_37420

6. (3S)-3-carboxy-3-hydroxypropanoyl-CoA glyoxylate-lyase (acetyl-CoA-forming), EC 4.1.3.24
   acetyl-CoA(4-) + glyoxylate ⇌ (S)-malyl-CoA  (intracellular)
   Genes: MetaCyc_GHCU_3014_MONOMER

7. (S)-3-Hydroxybutanoyl-CoA:NAD+ oxidoreductase, EC 1.1.1.157, 1.1.1.211, 1.1.1.35
   H(+) + NADH(2-) + acetoacetyl-CoA(4-) ⇌ (S)-3-hydroxybutanoyl-CoA(4-) + NAD(+)  (intracellular)
   Genes: Rta_09140 or Rta_20050 or Rta_22040

8. (S)-3-Hydroxybutanoyl-CoA hydro-lyase, EC 4.2.1.-, 4.2.1.116, 4.2.1.17, 4.2.1.55
   H2O + crotonoyl-CoA(4-) ⇌ (S)-3-hydroxybutanoyl-CoA(4-)  (intracellular)
   Genes: Rta_34370 or Rta_36460 or MetaCyc_GHCU_623_MONOMER

9. 5-methyltetrahydrofolate:NAD+ oxidoreductase, EC 1.5.1.20
   H(+) + NADH(2-) + (6R)-5,10-methylenetetrahydrofolate ⇌ 5-methyltetrahydrofolate(2-) + NAD(+)  (intracellular)
   Genes: Rta_06930 or MetaCyc_GHCU_720_MONOMER

10. isocitrate hydro-lyase (cis-aconitate-forming), EC 4.2.1.3
   H2O + cis-aconitate(3-) ⇌ isocitrate(3-)  (intracellular)
   Genes: Rta_27960 or Rta_28030

11. Isocitrate:NADP+ oxidoreductase (decarboxylating), EC 1.1.1.42
   CO(2) + 2-oxoglutarate + NADPH ⇌ NADP(+) + isocitrate(3-)  (intracellular)
   Genes: Rta_21850

12. 3-oxopropanoate:NADP+ oxidoreductase (CoA-malonylating), EC 1.2.1.-, 1.2.1.18, 1.2.1.75
   H(+) + malonyl-CoA(5-) + NADPH ⇌ CoA + 3-oxopropanoate + NADP(+)  (intracellular)
   Genes: Rta_02980

13. 5,10-methylenetetrahydrofolate:NADP+ oxidoreductase, EC 1.5.1.5
   (6R)-5,10-methylenetetrahydrofolate + NADP(+) ⇌ (6R)-5,10-methenyltetrahydrofolate + NADPH  (intracellular)
   Genes: Rta_18640 or MetaCyc_GHCU_1918_MONOMER

14. 5,10-Methenyltetrahydrofolate 5-hydrolase (decyclizing), EC 3.5.4.9, 6.3.4.3
   H2O + (6R)-5,10-methenyltetrahydrofolate ⇌ H(+) + 10-formyltetrahydrofolate(2-)  (intracellular)
   Genes: Rta_18640 or MetaCyc_GHCU_1918_MONOMER

15. Formate:tetrahydrofolate ligase (ADP-forming), EC 3.5.4.9, 6.3.4.3
   ATP + formate + (6S)-5,6,7,8-tetrahydrofolate ⇌ 10-formyltetrahydrofolate(2-) + ADP + phosphate  (intracellular)
   Genes: Rta_31730 or Rta_34240 or MetaCyc_GHCU_1918_MONOMER

16. formate:NADP+ oxidoreductase, EC 1.2.1.2, 1.2.1.43
   formate + NADP(+) ⇌ CO(2) + NADPH  (intracellular)
   Genes: Rta_30480 or Rta_30500 or Rta_30510 or Rta_30590 or MetaCyc_GHCU_3129_MONOMER or MetaCyc_GHCU_3131_MONOMER or MetaCyc_GHCU_3133_MONOMER or MetaCyc_GHCU_3134_MONOMER or MetaCyc_GHCU_3142_MONOMER

17. phosphate:oxaloacetate carboxy-lyase (adding phosphate;phosphoenolpyruvate-forming), EC 4.1.1.31
   H(+) + oxaloacetate + phosphate ⇌ CO(2) + H2O + phosphoenolpyruvate  (intracellular)
   Genes: Rta_28690 or Rta_01270

18. carbon-monoxide,water:ferredoxin oxidoreductase, EC 1.2.7.4
   CO(2) + reduced ferredoxin ⇌ oxidized ferredoxin + H2O + carbon monoxide(1+)  (intracellular)
   Genes: Rta_01170 or Rta_13370 or Rta_13390

19. pyruvate:ferredoxin 2-oxidoreductase (CoA-acetylating), EC 1.2.7.-, 1.2.7.1
   H(+) + CO(2) + reduced ferredoxin + acetyl-CoA(4-) ⇌ CoA + oxidized ferredoxin + pyruvate  (intracellular)
   Genes: Rta_05160 or Rta_10510 or Rta_18670 or Rta_18680 or Rta_18700 or Rta_18810 or Rta_29510 or Rta_29520

20. 2-oxoglutarate:ferredoxin oxidoreductase (decarboxylating), EC 1.2.7.3
   2 H(+) + CO(2) + 2 reduced ferredoxin + succinyl-CoA(5-) ⇌ CoA + 2 oxidized ferredoxin + 2-oxoglutarate  (intracellular)
   Genes: Rta_10510 or Rta_18700 or Rta_18790 or Rta_18800 or Rta_18810

21. ATP:pyruvate,water phosphotransferase, EC 2.7.9.2
   H2O + pyruvate + ATP ⇌ 2 H(+) + AMP + phosphoenolpyruvate + phosphate  (intracellular)
   Genes: Rta_24170 or Rta_36840 or MetaCyc_GHCU_2483_MONOMER

22. Pyruvate:carbon-dioxide ligase (ADP-forming), EC 6.4.1.1
   pyruvate + ATP + bicarbonate ⇌ H(+) + oxaloacetate + ADP + phosphate  (intracellular)
   Genes: MetaCyc_GHCU_1031_MONOMER

23. acetyl-CoA:oxaloacetate C-acetyltransferase [(pro-S)-carboxymethyl-forming, ADP-phosphorylating], EC 2.3.3.8, 4.1.3.6
   CoA + citrate + ATP ⇌ acetyl-CoA(4-) + oxaloacetate + ADP + phosphate  (intracellular)
   Genes: Rta_28130 or Rta_14190 or Rta_28050

24. Acetate:CoA ligase (AMP-forming), EC 6.2.1.1
   diphosphate(3-) + AMP + acetyl-CoA(4-) ⇌ CoA + acetate + ATP  (intracellular)
   Genes: Rta_10430 or Rta_15940 or MetaCyc_GHCU_1077_MONOMER or MetaCyc_GHCU_1644_MONOMER

25. ATP:acetate phosphotransferase, EC 2.7.2.1, 2.7.2.15
   acetyl phosphate(2-) + ADP ⇌ acetate + ATP  (intracellular)

26. Acetyl-CoA:acetyl-CoA C-acetyltransferase, EC 2.3.1.16, 2.3.1.9
   CoA + acetoacetyl-CoA(4-) ⇌ 2 acetyl-CoA(4-)  (intracellular)
   Genes: Rta_05680 or Rta_18100 or Rta_20040

27. Acetyl-CoA:carbon-dioxide ligase (ADP-forming), EC 6.4.1.2
   H(+) + malonyl-CoA(5-) + ADP + phosphate ⇌ acetyl-CoA(4-) + ATP + bicarbonate  (intracellular)
   Genes: Rta_09980 or Rta_09990 or Rta_15420 or Rta_28240

28. Propanoyl-CoA:carbon-dioxide ligase (ADP-forming), EC 6.4.1.3
   H(+) + (S)-methylmalonyl-CoA(5-) + ADP + phosphate ⇌ ATP + bicarbonate + propionyl-CoA(4-)  (intracellular)
   Genes: Rta_18250 or Rta_18270

29. acetyl-CoA:phosphate acetyltransferase, EC 2.3.1.8
   CoA + acetyl phosphate(2-) ⇌ acetyl-CoA(4-) + phosphate  (intracellular)
   Genes: MetaCyc_GHCU_3886_MONOMER

30. citrate hydro-lyase (cis-aconitate-forming), EC 4.2.1.3, 4.2.1.4
   H2O + cis-aconitate(3-) ⇌ citrate  (intracellular)
   Genes: Rta_27960 or Rta_28030 or MetaCyc_GHCU_2870_MONOMER or MetaCyc_GHCU_2877_MONOMER

31. (R)-Methylmalonyl-CoA CoA-carbonylmutase, EC 5.4.99.2
   succinyl-CoA(5-) ⇌ (R)-methylmalonyl-CoA(5-)  (intracellular)
   Genes: Rta_10110 or Rta_18230

32. 3-Hydroxypropionyl-CoA hydro-lyase, EC 4.2.1.116, 4.2.1.17
   H2O + acryloyl-CoA(4-) ⇌ 3-hydroxypropanoyl-CoA(4-)  (intracellular)
   Genes: Rta_34370 or Rta_36460 or MetaCyc_GHCU_3529_MONOMER

33. Vinylacetyl-CoA delta3-delta2-isomerase, EC 5.3.3.3
   crotonoyl-CoA(4-) ⇌ vinylacetyl-CoA(4-)  (intracellular)
   Genes: Rta_18760 or MetaCyc_GHCU_1930_MONOMER

34. 4-hydroxybutanoyl-CoA hydro-lyase, EC 4.2.1.120
   H2O + vinylacetyl-CoA(4-) ⇌ 4-hydroxybutyryl-CoA(4-)  (intracellular)
   Genes: Rta_18760

35. (3S)-citramalyl-CoA hydro-lyase (mesaconyl-C4-CoA-forming)
   (3S)-citramalyl-CoA(5-) ⇌ mesaconyl-C4-CoA + H2O  (intracellular)
   Genes: Rta_16620

Genes: Rta_10430, Rta_15940, MetaCyc_GHCU_1077_MONOMER, MetaCyc_GHCU_1644_MONOMER, Rta_37410, Rta_37420, Rta_15830, Rta_15850, MetaCyc_GHCU_1633_MONOMER, MetaCyc_GHCU_1635_MONOMER, Rta_27960, Rta_28030, MetaCyc_GHCU_2870_MONOMER, MetaCyc_GHCU_2877_MONOMER, Rta_28060, Rta_09140, Rta_20050, Rta_22040, Rta_34370, Rta_36460, MetaCyc_GHCU_623_MONOMER, Rta_05680, Rta_18100, Rta_20040, Rta_10110, Rta_18230, Rta_18250, Rta_18270, MetaCyc_GHCU_3529_MONOMER, Rta_21850, Rta_28690, Rta_01270, Rta_24170, Rta_36840, MetaCyc_GHCU_2483_MONOMER, Rta_09980, Rta_09990, Rta_15420, Rta_28240, Rta_02980, Rta_18760, MetaCyc_GHCU_1930_MONOMER, Rta_18430, Rta_28080, Rta_28090, Rta_28100, Rta_28110, Rta_06930, MetaCyc_GHCU_720_MONOMER, Rta_18640, MetaCyc_GHCU_1918_MONOMER, Rta_01170, Rta_13370, Rta_13390, Rta_31730, Rta_34240, Rta_05160, Rta_10510, Rta_18670, Rta_18680, Rta_18700, Rta_18810, Rta_29510, Rta_29520, Rta_28130, Rta_14190, Rta_28050, Rta_18790, Rta_18800, Rta_30480, Rta_30500, Rta_30510, Rta_30590, MetaCyc_GHCU_3129_MONOMER, MetaCyc_GHCU_3131_MONOMER, MetaCyc_GHCU_3133_MONOMER, MetaCyc_GHCU_3134_MONOMER, MetaCyc_GHCU_3142_MONOMER, Rta_16620, MetaCyc_GHCU_1031_MONOMER, MetaCyc_GHCU_3886_MONOMER, MetaCyc_GHCU_3014_MONOMER

Subsystem: Carbon fixation pathways in prokaryotes